# beta-Lactam resistance - Escherichia coli O18:K1:H7 IHE3034 (ExPEC)
KEGG pathway eih01501
Organism: Escherichia coli O18:K1:H7 IHE3034 (ExPEC) (Prokaryotes > Bacteria > Enterobacteria > Escherichia)
Projected from a reference pathway through KEGG orthologs, so not all of it need apply to this organism.
Class: Human Diseases > Drug resistance: antimicrobial

The beta-lactam antibiotics are the most widely used group of antibiotics, which exert their effect by interfering with the structural crosslinking of peptidoglycans in bacterial cell walls. Over the past decades, a rapid increase in the number of beta-lactam-resistant clinical isolates is observed. Bacterial resistance to beta-lactam antibiotics can be achieved by any of the following strategies: producing inactivating enzymes called beta-lactamases, altering the beta-lactam targets of penicillin-binding proteins (PBPs), reducing transport of beta-lactams into the periplasmic space via changes in porins, and using the mechanisms for exclusion of beta-lactams by way of efflux pumps. Resistance may result from intrinsic properties of organisms, through gene mutations, and through plasmid- and transposon-specified genes.

Interactions and regulation (reference wiring, genes placed by orthology)
* ompF activates beta-Lactam antibiotics.
* beta-Lactam antibiotics inhibits mrcA, mrdA, ftsI and the complex of ECOK1_0444 [acrB]/ECOK1_1508 [acrB] + acrA/ECOK1_1507 [acrA] + tolC/ECOK1_1509 [oprM].
* beta-Lactam antibiotics indirectly activates ampG and oppA group (oppA, mppA, oppB, oppC, oppD, oppF).
* oppA group indirectly activates nagZ.
* ampG indirectly activates nagZ.
* ompC activates beta-Lactam antibiotics.
* ampC inhibits beta-Lactam antibiotics.

Genes
* ompF (ECOK1_0996): outer membrane protein F [K09476]
* ompF (ECOK1_2079): outer membrane protein [K09476]
* ompC (ECOK1_2450): outer membrane protein C [K09475]
* ampG (ECOK1_0413): AmpG protein [K08218]
* nagZ (ECOK1_1215): beta-N-acetylhexosaminidase [K01207; EC 3.2.1.52]
* ampC (ECOK1_4664): beta-lactamase precursor [K01467; EC 3.5.2.6]
* oppA (ECOK1_1398): oligopeptide ABC transporter, periplasmic oligopeptide-binding protein [K15580]
* mppA (ECOK1_1545): periplasmic murein peptide-binding protein [K15580]
* oppB (ECOK1_1399): oligopeptide ABC transporter, permease protein OppB [K15581]
* oppC (ECOK1_1400): oligopeptide ABC transporter, permease protein OppC [K15582]
* oppD (ECOK1_1401): oligopeptide ABC transporter, ATP-binding protein OppD [K15583]
* oppF (ECOK1_1402): oligopeptide ABC transporter, ATP-binding protein OppF [K10823]
* ECOK1_0258: RtcB protein [K18148]
* ECOK1_1507: acriflavine resistance protein A precursor [K03585]
* acrA (ECOK1_0445): acriflavine resistance protein A [K03585]
* ECOK1_0444: acriflavine resistance protein B [K18138]
* ECOK1_1508: acriflavine resistance protein B [K18138]
* ECOK1_1509: efflux transporter, outer membrane factor lipoprotein, NodT family [K18139]
* tolC (ECOK1_3463): outer membrane protein TolC [K12340]
* mrcA (ECOK1_3809): penicillin-binding protein 1A [K05366; EC 2.4.99.28, 3.4.16.4]
* mrdA (ECOK1_0645): penicillin-binding protein 2 [K05515; EC 3.4.16.4]
* ftsI (ECOK1_0085): peptidoglycan synthetase FtsI [K03587; EC 3.4.16.4]
